AGORA2 Streptococcus mitis bv 2 str SK95: Bile acid metabolism
Organism: Streptococcus mitis bv 2 str SK95
3 reactions and 4 genes.

reaction | equation | compartment | EC | gene rule | PMID
DHOCEHL: 7alpha,12alpha-dihydroxy-3-oxochol-4-enoate hydro-lyase | 7alpha,12alpha-Dihydroxy-3-oxochol-4-enoate <-> Water + 12alpha-Hydroxy-3-oxochola-4,6-dienoate | cytosol | - | WP_000022821.1 | -
GDCABSHe: Glycodeoxycholate hydrolysis by bile salt hydrolase (EC 3.5.1.24) | Glycodeoxycholic Acid + Water -> deoxycholic acid + Glycine + proton | extracellular space | - | WP_001186134.1 or WP_000713513.1 or HMPREF9965_RS07290 | -
TDCABSHe: Taurodeoxycholate hydrolysis by bile salt hydrolase (EC 3.5.1.24) | Water + Taurodeoxycholic acid -> deoxycholic acid + Taurine | extracellular space | - | HMPREF9965_RS07290 or WP_000713513.1 or WP_001186134.1 | -

Genes: WP_000022821.1, WP_001186134.1, WP_000713513.1, HMPREF9965_RS07290